A KEGG organism pathway
Organism: Erysipelothrix rhusiopathiae Fujisawa (Prokaryotes > Bacteria > other Bacillota > Erysipelothrix)
Projected from a reference pathway through KEGG orthologs, so not all of it need apply to this organism.

Reaction sequence 1:
1. beta-D-Glucose 6-phosphate <=> D-Glucono-1,5-lactone 6-phosphate. beta-D-Glucose 6-phosphate + NADP+ <=> D-Glucono-1,5-lactone 6-phosphate + NADPH + H+ (R02736, EC 1.1.1.363, 1.1.1.49). Catalysed by glucose-6-phosphate 1-dehydrogenase: zwf (ERH_0455). Alternatively: beta-D-Glucose 6-phosphate + NAD+ <=> D-Glucono-1,5-lactone 6-phosphate + NADH + H+ (R10907, EC 1.1.1.363). Catalysed by glucose-6-phosphate 1-dehydrogenase: zwf.
2. D-Glucono-1,5-lactone 6-phosphate <=> 6-Phospho-D-gluconate. D-Glucono-1,5-lactone 6-phosphate + H2O <=> 6-Phospho-D-gluconate (R02035, EC 3.1.1.31). Catalysed by 6-phosphogluconolactonase: pgl (ERH_0398).
3. 6-Phospho-D-gluconate <=> D-Ribulose 5-phosphate. 6-Phospho-D-gluconate + NADP+ <=> D-Ribulose 5-phosphate + CO2 + NADPH + H+ (R01528, EC 1.1.1.44). Catalysed by 6-phosphogluconate dehydrogenase: gnd (ERH_0456). Alternatively: 6-Phospho-D-gluconate + NAD+ <=> D-Ribulose 5-phosphate + CO2 + NADH + H+ (R10221, EC 1.1.1.343). Catalysed by 6-phosphogluconate dehydrogenase: gnd.

Reaction sequence 2:
1. Ascorbate <=> L-Ascorbate 6-phosphate. Protein N(pi)-phospho-L-histidine + Ascorbate <=> Protein histidine + L-Ascorbate 6-phosphate (R07671, EC 2.7.1.194). Catalysed by ascorbate PTS system EIIA or EIIAB component: ulaC (ERH_0722); ascorbate PTS system EIIB component: ulaB (ERH_0724); ascorbate PTS system EIIC component: ulaA (ERH_0723).
2. L-Ascorbate 6-phosphate <=> 3-Dehydro-L-gulonate 6-phosphate. L-Ascorbate 6-phosphate + H2O <=> 3-Dehydro-L-gulonate 6-phosphate (R07677, EC 3.1.1.-). Catalysed by L-ascorbate 6-phosphate lactonase: ERH_0721.
3. 3-Dehydro-L-gulonate 6-phosphate <=> L-Xylulose 5-phosphate. 3-Dehydro-L-gulonate 6-phosphate + H+ <=> L-Xylulose 5-phosphate + CO2 (R07125, EC 4.1.1.85). Catalysed by 3-dehydro-L-gulonate-6-phosphate decarboxylase: sgbH (ERH_0725).
4. L-Xylulose 5-phosphate <=> L-Ribulose 5-phosphate. L-Ribulose 5-phosphate <=> L-Xylulose 5-phosphate (R03244, EC 5.1.3.22). Catalysed by L-ribulose-5-phosphate 3-epimerase: sgbU (ERH_0726).
5. L-Ribulose 5-phosphate <=> D-Xylulose 5-phosphate (R05850, EC 5.1.3.4). Catalysed by L-ribulose-5-phosphate 4-epimerase: araD (ERH_0727).

Reaction sequence 3:
1. Acetyl-CoA <=> Acetyl phosphate. Acetyl-CoA + Orthophosphate <=> CoA + Acetyl phosphate (R00230, EC 2.3.1.8). Catalysed by phosphate acetyltransferase: pta (ERH_0197).
2. Acetyl phosphate <=> Acetate. ATP + Acetate <=> ADP + Acetyl phosphate (R00315, EC 2.7.2.1). Catalysed by acetate kinase: ackA (ERH_0924).

Reaction sequence 4 (genes listed for only part of it):
1. beta-D-Glucose 6-phosphate <=> D-Glucono-1,5-lactone 6-phosphate. Reaction R02736 (zwf), as in step 1 of reaction sequence 1. Alternatively: Reaction R10907 (zwf), as in step 1 of reaction sequence 1.
2. D-Glucono-1,5-lactone 6-phosphate <=> 6-Phospho-D-gluconate. Reaction R02035 (pgl), as in step 2 of reaction sequence 1.
3. 6-Phospho-D-gluconate <=> D-Ribulose 5-phosphate. Reaction R01528 (gnd), as in step 3 of reaction sequence 1. Alternatively: Reaction R10221 (gnd), as in step 3 of reaction sequence 1.
4. D-Ribulose 5-phosphate <=> D-Xylulose 5-phosphate (R01529, EC 5.1.3.1). Catalysed by ribulose-phosphate 3-epimerase: rpe (ERH_1027).
5. From the product of step 3: D-Ribulose 5-phosphate <=> D-Ribose 5-phosphate. D-Ribose 5-phosphate <=> D-Ribulose 5-phosphate (R01056, EC 5.3.1.6). Catalysed by ribose 5-phosphate isomerase B: rpiB (ERH_1609).
6. D-Ribose 5-phosphate + D-Xylulose 5-phosphate <=> Sedoheptulose 7-phosphate + D-Glyceraldehyde 3-phosphate. Sedoheptulose 7-phosphate + D-Glyceraldehyde 3-phosphate <=> D-Ribose 5-phosphate + D-Xylulose 5-phosphate (R01641, EC 2.2.1.1). Catalysed by transketolase: tkt (ERH_1578).
7. Sedoheptulose 7-phosphate + D-Glyceraldehyde 3-phosphate <=> D-Erythrose 4-phosphate + D-Fructose 6-phosphate. Reaction R08575. No gene is listed for this step.
8. D-Erythrose 4-phosphate + D-Xylulose 5-phosphate <=> D-Fructose 6-phosphate + D-Glyceraldehyde 3-phosphate. D-Fructose 6-phosphate + D-Glyceraldehyde 3-phosphate <=> D-Erythrose 4-phosphate + D-Xylulose 5-phosphate (R01067, EC 2.2.1.1). Catalysed by transketolase: tkt.
9. D-Fructose 6-phosphate <=> alpha-D-Glucose 6-phosphate. alpha-D-Glucose 6-phosphate <=> D-Fructose 6-phosphate (R13199, EC 5.3.1.9). Catalysed by glucose-6-phosphate isomerase: pgi (ERH_0099).
10. alpha-D-Glucose 6-phosphate <=> beta-D-Glucose 6-phosphate (R02739, EC 5.3.1.9). Catalysed by glucose-6-phosphate isomerase: pgi.

Reaction sequence 5 (genes listed for only part of it):
1. CO2 + D-Ribulose 1,5-bisphosphate <=> 3-Phospho-D-glycerate. Reaction R00024. No gene is listed for this step.
2. 3-Phospho-D-glycerate <=> 3-Phospho-D-glyceroyl phosphate. ATP + 3-Phospho-D-glycerate <=> ADP + 3-Phospho-D-glyceroyl phosphate (R01512, EC 2.7.2.3). Catalysed by phosphoglycerate kinase: pgk (ERH_1336).
3. 3-Phospho-D-glyceroyl phosphate <=> D-Glyceraldehyde 3-phosphate. D-Glyceraldehyde 3-phosphate + Orthophosphate + NAD+ <=> 3-Phospho-D-glyceroyl phosphate + NADH + H+ (R01061, EC 1.2.1.12). Catalysed by glyceraldehyde 3-phosphate dehydrogenase (phosphorylating): gapA (ERH_1534).
4. D-Glyceraldehyde 3-phosphate <=> Glycerone phosphate (R01015, EC 5.3.1.1). Catalysed by triosephosphate isomerase (TIM): tpiA (ERH_1335).
5. D-Glyceraldehyde 3-phosphate + Glycerone phosphate <=> D-Fructose 1,6-bisphosphate. D-Fructose 1,6-bisphosphate <=> Glycerone phosphate + D-Glyceraldehyde 3-phosphate (R01068, EC 4.1.2.13). Catalysed by fructose-bisphosphate aldolase, class II: fba (ERH_1632).
6. D-Fructose 1,6-bisphosphate <=> D-Fructose 6-phosphate. Reaction R00762. No gene is listed for this step.
7. D-Fructose 6-phosphate + D-Glyceraldehyde 3-phosphate <=> D-Erythrose 4-phosphate + D-Xylulose 5-phosphate. Reaction R01067 (tkt), as in step 8 of reaction sequence 4.
8. D-Erythrose 4-phosphate + Glycerone phosphate <=> Sedoheptulose 1,7-bisphosphate. Sedoheptulose 1,7-bisphosphate <=> Glycerone phosphate + D-Erythrose 4-phosphate (R01829, EC 4.1.2.13). Catalysed by fructose-bisphosphate aldolase, class II: fba.
9. From the product of step 7: D-Erythrose 4-phosphate + D-Fructose 6-phosphate <=> Sedoheptulose 7-phosphate + D-Glyceraldehyde 3-phosphate. Reaction R08575. No gene is listed for this step.
10. From the product of step 8: Sedoheptulose 1,7-bisphosphate <=> Sedoheptulose 7-phosphate. Reaction R01845. No gene is listed for this step.
11. Sedoheptulose 7-phosphate + D-Glyceraldehyde 3-phosphate <=> D-Ribose 5-phosphate + D-Xylulose 5-phosphate. Reaction R01641 (tkt), as in step 6 of reaction sequence 4.
12. D-Ribose 5-phosphate <=> D-Ribulose 5-phosphate. Reaction R01056 (rpiB), as in step 5 of reaction sequence 4.
13. From the product of step 11: D-Xylulose 5-phosphate <=> D-Ribulose 5-phosphate. Reaction R01529 (rpe), as in step 4 of reaction sequence 4.
14. D-Ribulose 5-phosphate <=> D-Ribulose 1,5-bisphosphate. Reaction R01523. No gene is listed for this step.

Reaction sequence 6 (genes listed for only part of it):
1. D-Gluconic acid <=> 2-Dehydro-3-deoxy-D-gluconate. Reaction R01538. No gene is listed for this step.
2. 2-Dehydro-3-deoxy-D-gluconate <=> 2-Dehydro-3-deoxy-6-phospho-D-gluconate. ATP + 2-Dehydro-3-deoxy-D-gluconate <=> ADP + 2-Dehydro-3-deoxy-6-phospho-D-gluconate (R01541, EC 2.7.1.45). Catalysed by 2-dehydro-3-deoxygluconokinase: kdgK (ERH_1224).
3. 2-Dehydro-3-deoxy-6-phospho-D-gluconate <=> D-Glyceraldehyde 3-phosphate + Pyruvate (R05605, EC 4.1.2.14). Catalysed by 2-dehydro-3-deoxyphosphogluconate aldolase / (4S)-4-hydroxy-2-oxoglutarate aldolase: ERH_1223.
4. D-Glyceraldehyde 3-phosphate <=> 3-Phospho-D-glyceroyl phosphate. Reaction R01061 (gapA), as in step 3 of reaction sequence 5.
5. 3-Phospho-D-glyceroyl phosphate <=> 3-Phospho-D-glycerate. Reaction R01512 (pgk), as in step 2 of reaction sequence 5.

Further reactions:
  Propenoyl-CoA <=> Propanoyl-CoA. Propanoyl-CoA + NADP+ <=> Propenoyl-CoA + NADPH + H+ (R00919, EC 1.3.1.-). Catalysed by acrylyl-CoA reductase (NADPH): ERH_1650.
  Fumarate <=> (S)-Malate. (S)-Malate <=> Fumarate + H2O (R01082, EC 4.2.1.2). Catalysed by fumarate hydratase, class II: fumC (ERH_0730).
  Acetoacetyl-CoA <=> Acetyl-CoA. 2 Acetyl-CoA <=> CoA + Acetoacetyl-CoA (R00238, EC 2.3.1.9). Catalysed by acetyl-CoA C-acetyltransferase: atoB (ERH_1639).
  Catechol <=> 2-Hydroxymuconate semialdehyde. Catechol + Oxygen <=> 2-Hydroxymuconate semialdehyde (R00816, EC 1.13.11.2). Catalysed by catechol 2,3-dioxygenase: ERH_0031.
  Acetaldehyde <=> Acetyl-CoA. Acetaldehyde + CoA + NAD+ <=> Acetyl-CoA + NADH + H+ (R00228, EC 1.2.1.10). Catalysed by acetaldehyde dehydrogenase / alcohol dehydrogenase: ERH_1346.
  4-Methylcatechol <=> 2-Hydroxy-5-methyl-cis,cis-muconic semialdehyde. 4-Methylcatechol + Oxygen <=> 2-Hydroxy-5-methyl-cis,cis-muconic semialdehyde (R05295, EC 1.13.11.2). Catalysed by catechol 2,3-dioxygenase: ERH_0031.
  Pyruvate <=> Phosphoenolpyruvate. ATP + Pyruvate + Orthophosphate <=> AMP + Phosphoenolpyruvate + Diphosphate (R00206, EC 2.7.9.1). Catalysed by pyruvate, orthophosphate dikinase: ppdK (ERH_1363).
  Glycine <=> L-Serine. 5,10-Methylenetetrahydrofolate + Glycine + H2O <=> Tetrahydrofolate + L-Serine (R00945, EC 2.1.2.1). Catalysed by glycine hydroxymethyltransferase: glyA (ERH_1608).
  2-Phospho-D-glycerate <=> Phosphoenolpyruvate. 2-Phospho-D-glycerate <=> Phosphoenolpyruvate + H2O (R00658, EC 4.2.1.11). Catalysed by enolase 1/2/3: eno (ERH_1334).
  Formate + Tetrahydrofolate <=> 10-Formyltetrahydrofolate. Tetrahydrofolate + Formate + ATP <=> ADP + Orthophosphate + 10-Formyltetrahydrofolate (R00943, EC 6.3.4.3). Catalysed by formate--tetrahydrofolate ligase: fhs (ERH_0361).
  10-Formyltetrahydrofolate <=> 5,10-Methenyltetrahydrofolate. 5,10-Methenyltetrahydrofolate + H2O <=> 10-Formyltetrahydrofolate + H+ (R01655, EC 3.5.4.9). Catalysed by methylenetetrahydrofolate dehydrogenase (NADP+) / methenyltetrahydrofolate cyclohydrolase: folD (ERH_1647).
  5,10-Methenyltetrahydrofolate <=> 5,10-Methylenetetrahydrofolate. 5,10-Methylenetetrahydrofolate + NADP+ <=> 5,10-Methenyltetrahydrofolate + NADPH (R01220, EC 1.5.1.5). Catalysed by methylenetetrahydrofolate dehydrogenase (NADP+) / methenyltetrahydrofolate cyclohydrolase: folD.
  D-Fructose 6-phosphate <=> D-Fructose 1,6-bisphosphate. ATP + D-Fructose 6-phosphate <=> ADP + D-Fructose 1,6-bisphosphate (R00756, EC 2.7.1.11). Catalysed by 6-phosphofructokinase 1: pfkA (ERH_1011); ATP-dependent phosphofructokinase / diphosphate-dependent phosphofructokinase: ERH_1051.
  Acetaldehyde <=> Acetate. Acetaldehyde + NAD+ + H2O <=> Acetate + NADH + H+ (R00710, EC 1.2.1.3). Catalysed by aldehyde dehydrogenase (NAD+): aldH (ERH_1664).
  Pyruvate <=> Phosphoenolpyruvate. ATP + Pyruvate <=> ADP + Phosphoenolpyruvate (R00200, EC 2.7.1.40). Catalysed by pyruvate kinase: pyk (ERH_1010).
  Pyruvate <=> Acetyl-CoA. Pyruvate + CoA + NAD+ <=> Acetyl-CoA + CO2 + NADH + H+ (R00209, EC 1.2.1.104). Catalysed by pyruvate dehydrogenase E1 component subunit alpha: pdhA.1 (ERH_0438), pdhA.2 (ERH_1410); pyruvate dehydrogenase E1 component subunit beta: pdhB.1 (ERH_0439), pdhB.2 (ERH_1409); dihydrolipoyl dehydrogenase: pdhD.1 (ERH_0441), pdhD.2 (ERH_1407); pyruvate dehydrogenase E2 component (dihydrolipoyllysine-residue acetyltransferase): pdhC.1 (ERH_0440), pdhC.2 (ERH_1408).
  Pyruvate <=> Acetyl-CoA. Acetyl-CoA + Formate <=> CoA + Pyruvate (R00212, EC 2.3.1.54). Catalysed by formate C-acetyltransferase: pflB (ERH_0397).
  2-Oxoglutarate <=> Succinyl-CoA. 2-Oxoglutarate + CoA + NAD+ <=> Succinyl-CoA + CO2 + NADH + H+ (R08549, EC 1.2.1.105). Catalysed by dihydrolipoyl dehydrogenase: pdhD.1, pdhD.2.
  D-Fructose 6-phosphate <=> D-Fructose 1,6-bisphosphate. Diphosphate + D-Fructose 6-phosphate <=> Orthophosphate + D-Fructose 1,6-bisphosphate (R00764, EC 2.7.1.90). Catalysed by ATP-dependent phosphofructokinase / diphosphate-dependent phosphofructokinase: ERH_1051.
  D-Ribose 5-phosphate <=> 5-Phospho-alpha-D-ribose 1-diphosphate. ATP + D-Ribose 5-phosphate <=> AMP + 5-Phospho-alpha-D-ribose 1-diphosphate (R01049, EC 2.7.6.1). Catalysed by ribose-phosphate pyrophosphokinase: prs (ERH_1657).
  Glutaconyl-1-CoA <=> Crotonoyl-CoA. Glutaconyl-1-CoA <=> Crotonoyl-CoA + CO2 (R03028, EC 1.3.8.6, 7.2.4.5). Catalysed by carboxybiotin decarboxylase: oadB (ERH_0758); glutaconyl-CoA/methylmalonyl-CoA decarboxylase subunit gamma: ERH_0757; glutaconyl-CoA/methylmalonyl-CoA decarboxylase subunit delta: oadG (ERH_0756).
  L-Serine <=> O-Acetyl-L-serine. L-Serine + Acetyl-CoA <=> O-Acetyl-L-serine + CoA (R00586, EC 2.3.1.30). Catalysed by serine O-acetyltransferase: cysE (ERH_0421).
  Hydrogen sulfide + O-Acetyl-L-serine <=> Acetate + L-Cysteine. O-Acetyl-L-serine + Hydrogen sulfide <=> L-Cysteine + Acetate (R00897, EC 2.5.1.47). Catalysed by cysteine synthase: cysK (ERH_0469).
  L-Serine <=> 5,10-Methylenetetrahydromethanopterin. L-Serine + 5,6,7,8-Tetrahydromethanopterin <=> 5,10-Methylenetetrahydromethanopterin + Glycine + H2O (R09099, EC 2.1.2.1). Catalysed by glycine hydroxymethyltransferase: glyA.
  2-Phospho-D-glycerate <=> 3-Phospho-D-glycerate (R01518, EC 5.4.2.11). Catalysed by 2,3-bisphosphoglycerate-dependent phosphoglycerate mutase: gpmA (ERH_0457).
  alpha-D-Glucose 6-phosphate <=> beta-D-Fructose 6-phosphate (R02740, EC 5.3.1.9). Catalysed by glucose-6-phosphate isomerase: pgi.
  2,3-Dihydroxytoluene <=> 2-Hydroxy-6-keto-2,4-heptadienoate. 2,3-Dihydroxytoluene + Oxygen <=> 2-Hydroxy-6-keto-2,4-heptadienoate (R04089, EC 1.13.11.2). Catalysed by catechol 2,3-dioxygenase: ERH_0031.
  Ammonia <=> L-Glutamine. ATP + L-Glutamate + Ammonia <=> ADP + Orthophosphate + L-Glutamine (R00253, EC 6.3.1.2). Catalysed by glutamine synthetase: glnA (ERH_0836).
  3'-Phosphoadenylyl sulfate <=> Adenylyl sulfate. 3'-Phosphoadenylyl sulfate + H2O <=> Adenylyl sulfate + Orthophosphate (R00508, EC 3.1.3.7). Catalysed by bifunctional oligoribonuclease and PAP phosphatase NrnA: ERH_0923.
  Carbamoyl phosphate <=> Ammonia + CO2. ATP + Ammonia + HCO3- <=> ADP + Carbamoyl phosphate + H2O (R00150, EC 2.7.2.2). Catalysed by carbamate kinase: arcC (ERH_0797).
  (R)-Lactate <=> Pyruvate. (R)-Lactate + NAD+ <=> Pyruvate + NADH + H+ (R00704, EC 1.1.1.28). Catalysed by D-lactate dehydrogenase: ERH_0742.
  Ethanol <=> Acetaldehyde. Ethanol + NAD+ <=> Acetaldehyde + NADH + H+ (R00754, EC 1.1.1.1). Catalysed by acetaldehyde dehydrogenase / alcohol dehydrogenase: ERH_1346.
  D-Fructose 1-phosphate <=> Glycerone phosphate. D-Fructose 1-phosphate <=> Glycerone phosphate + D-Glyceraldehyde (R02568, EC 4.1.2.13). Catalysed by fructose-bisphosphate aldolase, class II: fba.
  alpha-D-Glucose <=> beta-D-Glucose (R01602, EC 5.1.3.3). Catalysed by aldose 1-epimerase: galM (ERH_1081).
  beta-D-Glucose <=> beta-D-Glucose 6-phosphate. ATP + beta-D-Glucose <=> ADP + beta-D-Glucose 6-phosphate (R01600, EC 2.7.1.2). Catalysed by glucokinase: glk.1 (ERH_0239), glk.2 (ERH_1009).
  alpha-D-Glucose <=> alpha-D-Glucose 6-phosphate. ATP + alpha-D-Glucose <=> ADP + alpha-D-Glucose 6-phosphate (R01786, EC 2.7.1.2). Catalysed by glucokinase: glk.1, glk.2.
  D-Glucose 1-phosphate <=> alpha-D-Glucose 6-phosphate (R00959, EC 5.4.2.2). Catalysed by phosphoglucomutase: ERH_1579.
  Butanal <=> Butanoyl-CoA. Butanal + CoA + NAD+ <=> Butanoyl-CoA + NADH + H+ (R01172, EC 1.2.1.10). Catalysed by acetaldehyde dehydrogenase / alcohol dehydrogenase: ERH_1346.
  (S)-Lactate <=> Pyruvate. (S)-Lactate + NAD+ <=> Pyruvate + NADH + H+ (R00703, EC 1.1.1.27). Catalysed by L-lactate dehydrogenase: ldh (ERH_0086).
  N-Succinyl-LL-2,6-diaminoheptanedioate <=> LL-2,6-Diaminoheptanedioate. N-Succinyl-LL-2,6-diaminoheptanedioate + H2O <=> Succinate + LL-2,6-Diaminoheptanedioate (R02734, EC 3.5.1.18). Catalysed by succinyl-diaminopimelate desuccinylase: ERH_1417.
  D-Fructose <=> D-Fructose 1-phosphate. Protein N(pi)-phospho-L-histidine + D-Fructose <=> Protein histidine + D-Fructose 1-phosphate (R03232, EC 2.7.1.202). Catalysed by fructose PTS system EIIBC or EIIC component: fruA (ERH_0005).
  D-Allose 6-phosphate <=> D-Allulose 6-phosphate (R09030, EC 5.3.1.6). Catalysed by ribose 5-phosphate isomerase B: rpiB.
  3-Sulfocatechol <=> 2-Hydroxymuconate. 3-Sulfocatechol + Oxygen + H2O <=> 2-Hydroxymuconate + Sulfite (R07795, EC 1.13.11.2). Catalysed by catechol 2,3-dioxygenase: ERH_0031.
  Chloroacetaldehyde <=> Chloroacetic acid. Chloroacetaldehyde + NAD+ + H2O <=> Chloroacetic acid + NADH + H+ (R05286, EC 1.2.1.3). Catalysed by aldehyde dehydrogenase (NAD+): aldH.
  Chloroacetic acid <=> Glycolate. Chloroacetic acid + H2O <=> Glycolate + Hydrochloric acid (R05287, EC 3.8.1.2). Catalysed by 2-haloacid dehalogenase: ERH_1250.
  trans-3-Chloro-2-propene-1-ol <=> trans-3-Chloroallyl aldehyde. trans-3-Chloro-2-propene-1-ol + NAD+ <=> trans-3-Chloroallyl aldehyde + NADH + H+ (R05233, EC 1.1.1.1). Catalysed by acetaldehyde dehydrogenase / alcohol dehydrogenase: ERH_1346.
  trans-3-Chloroallyl aldehyde <=> trans-3-Chloroacrylic acid. trans-3-Chloroallyl aldehyde + H2O <=> trans-3-Chloroacrylic acid + 2 H+ (R05237, EC 1.2.1.3). Catalysed by aldehyde dehydrogenase (NAD+): aldH.
  cis-3-Chloro-2-propene-1-ol <=> cis-3-Chloroallyl aldehyde. cis-3-Chloro-2-propene-1-ol + NAD+ <=> cis-3-Chloroallyl aldehyde + NADH + H+ (R05234, EC 1.1.1.1). Catalysed by acetaldehyde dehydrogenase / alcohol dehydrogenase: ERH_1346.
  cis-3-Chloroallyl aldehyde <=> cis-3-Chloroacrylic acid. cis-3-Chloroallyl aldehyde + H2O <=> cis-3-Chloroacrylic acid + 2 H+ (R05238, EC 1.2.1.3). Catalysed by aldehyde dehydrogenase (NAD+): aldH.
  3-Vinylcatechol <=> 2-Hydroxy-6-oxoocta-2,4,7-trienoate. 3-Vinylcatechol + Oxygen <=> 2-Hydroxy-6-oxoocta-2,4,7-trienoate (R05404, EC 1.13.11.2). Catalysed by catechol 2,3-dioxygenase: ERH_0031.
  4-Chlorocatechol <=> 5-Chloro-2-hydroxymuconic semialdehyde. 4-Chlorocatechol + Oxygen <=> 5-Chloro-2-hydroxymuconic semialdehyde (R05406, EC 1.13.11.2). Catalysed by catechol 2,3-dioxygenase: ERH_0031.
  1-Hydroxymethylnaphthalene <=> 1-Naphthaldehyde. 1-Hydroxymethylnaphthalene + NAD+ <=> 1-Naphthaldehyde + NADH + H+ (R06917, EC 1.1.1.1). Catalysed by acetaldehyde dehydrogenase / alcohol dehydrogenase: ERH_1346.
  (2-Naphthyl)methanol <=> 2-Naphthaldehyde. (2-Naphthyl)methanol + NAD+ <=> 2-Naphthaldehyde + NADH + H+ (R06927, EC 1.1.1.1). Catalysed by acetaldehyde dehydrogenase / alcohol dehydrogenase: ERH_1346.
  scyllo-Inositol <=> 2,4,6/3,5-Pentahydroxycyclohexanone. scyllo-Inositol + NADP+ <=> 2,4,6/3,5-Pentahydroxycyclohexanone + NADPH + H+ (R09954, EC 1.1.1.-). Catalysed by scyllo-inositol 2-dehydrogenase (NADP+): ERH_1680.
  Methanesulfonic acid <=> Sulfite. Methanesulfonic acid + Reduced FMN + Oxygen <=> FMN + Sulfite + H2O + Formaldehyde (R10206, EC 1.14.14.34, 1.14.14.5). Catalysed by FMN reductase: ERH_1516.

Name of this pathway: Microbial metabolism in diverse environments - Erysipelothrix rhusiopathiae Fujisawa
KEGG pathway erh01120
Class: Pathway map

Modules complete in this genome:
  Pentose phosphate pathway, oxidative phase, glucose-6P => ribulose-5P (M00006)
  Ascorbate degradation, ascorbate => D-xylulose-5P (M00550)
  Phosphate acetyltransferase-acetate kinase pathway, acetyl-CoA => acetate (M00579)
